A KEGG organism pathway
Organism: Coxiella endosymbiont of Amblyomma sculptum (Prokaryotes > Bacteria > other Gammaproteobacteria > Coxiella)
Projected from a reference pathway through KEGG orthologs, so not all of it need apply to this organism.

Genes
secY (EGQ50_01665): preprotein translocase subunit SecY [K03076]
secE (EGQ50_01500): preprotein translocase subunit SecE [K03073]
secG (EGQ50_00690): preprotein translocase subunit SecG [K03075]
secD (EGQ50_02500): protein translocase subunit SecD [K03072]
secF (EGQ50_02495): protein translocase subunit SecF [K03074]
yajC (EGQ50_02505): preprotein translocase subunit YajC [K03210]
yidC (EGQ50_00050): membrane protein insertase YidC [K03217]
secA (EGQ50_01395): preprotein translocase subunit SecA [K03070; EC 7.4.2.8]
secB (EGQ50_00570): protein-export chaperone SecB [K03071]
lepB (EGQ50_00595): signal peptidase I [K03100; EC 3.4.21.89]

This pathway is Protein export - Coxiella endosymbiont of Amblyomma sculptum.
KEGG pathway cend03060
Class: Genetic Information Processing > Folding, sorting and degradation
